# De Novo Triacylglycerol Biosynthesis TG(10:0/12:0/i-12:0) (SMP0031723, PW032622)

Organism: Homo sapiens
Category: Metabolic

## Summary
A triglyceride (TG, triacylglycerol, TAG, or triacylglyceride) is an ester derived from glycerol and three fatty acids. Triglycerides are the main constituents of body fat in humans and other animals, as well as vegetable fat. They are also present in the blood to enable the bidirectional transference of adipose fat and blood glucose from the liver, and are a major component of human skin oils. (Wikipedia) De novo biosynthesis of triglycerides is also known as the phosphatidic acid pathway, and it is mainly associated with the liver and adipose tissue. All membrane-localized enzymes are coloured dark green in the image. First, dihydroxyacetone phosphate (or glycerone phosphate) from glycolysis is used by the cytosolic enzyme glycerol-3-phosphate dehydrogenase [NAD(+)] to synthesize sn-glycerol 3-phosphate. Second, the mitochondrial outer membrane enzyme glycerol-3-phosphate acyltransferase esterifies an acyl-group to the sn-1 position of sn-glycerol 3-phosphate to form 1-acyl-sn-glycerol 3-phosphate (lysophosphatidic acid or LPA). The next three steps are localized to the endoplasmic reticulum membrane. The enzyme 1-acyl-sn-glycerol-3-phosphate acyltransferase converts LPA into phosphatidic acid (1,2-diacyl-sn-glycerol 3-phosphate) by esterifying an acyl-group to the sn-2 position of the glycerol backbone. Next, magnesium-dependent phosphatidate phosphatase catalyzes the conversion of phosphatidic acid into diacylglycerol. Last, the enzyme diacylglycerol O-acyltransferase synthesizes triacylglycerol from diacylglycerol and a fatty acyl-CoA.

## Proteins
Glycerol-3-phosphate acyltransferase 1, mitochondrial (GPAM, Q9HCL2); Glycerol-3-phosphate dehydrogenase [NAD(+)], cytoplasmic (GPD1, P21695); 1-acyl-sn-glycerol-3-phosphate acyltransferase alpha (AGPAT1, Q99943); Diacylglycerol O-acyltransferase 1 (DGAT1, O75907); Phosphatidate phosphatase LPIN1 (LPIN1, Q14693)

## Metabolites
Coenzyme A; DG(10:0/12:0/0:0); Decanoyl-CoA; Dihydroxyacetone phosphate; Glycerol 3-phosphate; Hydrogen Ion; Isododecanoyl-CoA; LPA(10:0/0:0); Lauroyl-CoA; NAD; NADH; PA(10:0/12:0); Phosphate; TG(10:0/12:0/i-12:0); Water

## Reactions
1. NADH + Dihydroxyacetone phosphate + Hydrogen Ion => NAD + Glycerol 3-phosphate; catalysed by Glycerol-3-phosphate dehydrogenase [NAD(+)], cytoplasmic (GPD1)
2. Decanoyl-CoA + Glycerol 3-phosphate => Coenzyme A + LPA(10:0/0:0); catalysed by Glycerol-3-phosphate acyltransferase 1, mitochondrial (GPAM)
3. Lauroyl-CoA + LPA(10:0/0:0) => Coenzyme A + PA(10:0/12:0); catalysed by 1-acyl-sn-glycerol-3-phosphate acyltransferase alpha (AGPAT1)
4. PA(10:0/12:0) + Water => DG(10:0/12:0/0:0) + Phosphate; catalysed by Phosphatidate phosphatase LPIN1 (LPIN1)
5. Isododecanoyl-CoA + DG(10:0/12:0/0:0) => TG(10:0/12:0/i-12:0) + Coenzyme A; catalysed by Diacylglycerol O-acyltransferase 1 (DGAT1)

## Linked pathways
Glycolysis via Dihydroxyacetone phosphate

## References
PMID 18238778, PMID 21873652, PMID 16214399, PMID 8944226, PMID 24549054, PMID 7772607, PMID 14702039, PMID 17974005